Organism: Rattus norvegicus
Category: Metabolic

## Description
A triglyceride (TG, triacylglycerol, TAG, or triacylglyceride) is an ester derived from glycerol and three fatty acids. Triglycerides are the main constituents of body fat in humans and other animals, as well as vegetable fat. They are also present in the blood to enable the bidirectional transference of adipose fat and blood glucose from the liver, and are a major component of human skin oils (Wikipedia). De novo biosynthesis of triglycerides is also known as the phosphatidic acid pathway, and it is mainly associated with the liver and adipose tissue. All membrane-localized enzymes are coloured dark green in the image. First, dihydroxyacetone phosphate (or glycerone phosphate) from glycolysis is used by the cytosolic enzyme glycerol-3-phosphate dehydrogenase [NAD(+)] to synthesize sn-glycerol 3-phosphate. Second, the mitochondrial outer membrane enzyme glycerol-3-phosphate acyltransferase esterifies an acyl-group to the sn-1 position of sn-glycerol 3-phosphate to form 1-acyl-sn-glycerol 3-phosphate (lysophosphatidic acid or LPA). The next three steps are localized to the endoplasmic reticulum membrane. The enzyme 1-acyl-sn-glycerol-3-phosphate acyltransferase converts LPA into phosphatidic acid (1,2-diacyl-sn-glycerol 3-phosphate) by esterifying an acyl-group to the sn-2 position of the glycerol backbone. Next, magnesium-dependent phosphatidate phosphatase catalyzes the conversion of phosphatidic acid into diacylglycerol. Last, the enzyme diacylglycerol O-acyltransferase synthesizes triacylglycerol from diacylglycerol and a fatty acyl-CoA.

## Proteins
Glycerol-3-phosphate dehydrogenase [NAD(+)] (Gpd1l, D3ZAP9); Glycerol-3-phosphate acyltransferase 2, mitochondrial (Gpat2, D3ZI76); 1-acylglycerol-3-phosphate O-acyltransferase 1; Lipin 2; Diacylglycerol O-acyltransferase 1 (Dgat1, Q9ERM3)

## Metabolites
Coenzyme A; DG(20:0/i-15:0/0:0); Dihydroxyacetone phosphate; Eicosanoyl-CoA; Glycerol 3-phosphate; Hydrogen Ion; Isoheneicosanoyl-CoA; Isopentadecanoyl-CoA; LPA(20:0/0:0); NAD; NADH; PA(20:0/i-15:0); Phosphate; TG(20:0/i-15:0/i-21:0); Water

## Steps
1. NADH + Dihydroxyacetone phosphate + Hydrogen Ion => NAD + Glycerol 3-phosphate; catalyst: Glycerol-3-phosphate dehydrogenase [NAD(+)], cytoplasmic (Gpd1l)
2. Eicosanoyl-CoA + Glycerol 3-phosphate => Coenzyme A + LPA(20:0/0:0); catalyst: Glycerol-3-phosphate acyltransferase 2, mitochondrial (Gpat2)
3. Transport: LPA(20:0/0:0) [Mitochondrial Outer Membrane] => LPA(20:0/0:0) [Endoplasmic Reticulum Membrane]
4. LPA(20:0/0:0) + Isopentadecanoyl-CoA => Coenzyme A + PA(20:0/i-15:0); catalyst: 1-acylglycerol-3-phosphate O-acyltransferase 1
5. Water + PA(20:0/i-15:0) => DG(20:0/i-15:0/0:0) + Phosphate; catalyst: Lipin 2
6. Isoheneicosanoyl-CoA + DG(20:0/i-15:0/0:0) => Coenzyme A + TG(20:0/i-15:0/i-21:0); catalyst: Diacylglycerol O-acyltransferase (Dgat1)

## Linked pathways
Glycolysis via Dihydroxyacetone phosphate

Pathway: De Novo Triacylglycerol Biosynthesis TG(20:0/i-15:0/i-21:0) (SMP0105691, PW106732)